purine ribonucleosides degradation in an organism or community that the file does not name
Subsystem of output_orthofinder_from_IAI1 (PaulineGHG/aucomana), a genome-scale metabolic model of an organism or community that the file does not name. It holds 6 reactions and 4 genes.

1. adenosine deaminase (ADENODEAMIN-RXN)
   adenosine + H+ + H2O => inosine + ammonium  (cytosol)
   Genes: SF1648

2. purine-nucleoside phosphorylase (INOPHOSPHOR-RXN)
   inosine + phosphate <=> hypoxanthine + α-D-ribose-1-phosphate  (cytosol)
   Genes: SF4416

3. purine-nucleoside phosphorylase (ADENPHOSPHOR-RXN)
   adenosine + phosphate <=> adenine + α-D-ribose-1-phosphate  (cytosol)
   Genes: SF4416

4. putative mutase (PPENTOMUT-RXN)
   α-D-ribose-1-phosphate <=> D-ribose 5-phosphate  (cytosol)
   Genes: (SF3398) or (SF4415)

5. purine-nucleoside phosphorylase (RXN0-5199)
   guanosine + phosphate <=> guanine + α-D-ribose-1-phosphate  (cytosol)
   Genes: SF4416

6. purine-nucleoside phosphorylase (XANTHOSINEPHOSPHORY-RXN)
   xanthosine + phosphate => xanthine + α-D-ribose-1-phosphate  (cytosol)
   Genes: SF4416

Genes: SF1648, SF4416, SF3398, SF4415